A KEGG organism pathway
Organism: Agromyces badenianii (Prokaryotes > Bacteria > Actinomycetota > Agromyces)
Derived from the reference map by orthology, which does not show that the pathway is active here.
Only part of this genome's gene assignments is listed here.

Reaction sequence 1 (genes listed for only part of it)
Step 1: Sulfate => Adenylyl sulfate. ATP + Sulfate <=> Diphosphate + Adenylyl sulfate (R00529, EC 2.7.7.4). Catalysed by sulfate adenylyltransferase subunit 1: DCE93_10115; sulfate adenylyltransferase subunit 2: DCE93_10120.
Step 2: Adenylyl sulfate => 3'-Phosphoadenylyl sulfate. Reaction R00509.
Step 3: 3'-Phosphoadenylyl sulfate => Sulfite. Thioredoxin + 3'-Phosphoadenylyl sulfate <=> Thioredoxin disulfide + Sulfite + Adenosine 3',5'-bisphosphate (R02021, EC 1.8.4.8). Catalysed by phosphoadenosine phosphosulfate reductase: DCE93_10125.
Step 4: Sulfite => Hydrogen sulfide. Hydrogen sulfide + 6 Oxidized ferredoxin + 3 H2O <=> Sulfite + 6 Reduced ferredoxin + 6 H+ (R00859, EC 1.8.7.1). Catalysed by sulfite reductase (ferredoxin): DCE93_10130.

Further reactions
- Hydrogen sulfide => L-Cysteine. O-Acetyl-L-serine + Hydrogen sulfide <=> L-Cysteine + Acetate (R00897, EC 2.5.1.47). Catalysed by cysteine synthase: cysK (DCE93_04770).

The pathway described above: Sulfur cycle - Agromyces badenianii
KEGG pathway agm01320
Class: Pathway map

Modules complete in this genome
- Cysteine biosynthesis, serine => cysteine (M00021)
